Lactobacillus taiwanensis strain 103j (Tjmoutinho/Lactobacillus): Purine metabolism
Organism: Lactobacillus taiwanensis
32 reactions and 24 genes.
The model file names no subsystems; reactions are grouped by the subsystem or pathway that their identifiers have in BiGG, VMH, KEGG or MetaCyc, so a group may be only a fragment of its pathway.

reaction | equation | compartment | EC | gene rule | PMID
rxn00062_c: ATP phosphohydrolase (protein-secreting) | H2O + ATP → ADP + Phosphate + H+ | cytosol | 3.6.1.15, 3.6.1.3, 3.6.1.5 | 508451_._27_._peg_._1554 | -
rxn00242_c: guanosine-3',5'-bis(diphosphate) 3'-diphosphohydrolase | H2O + Guanosine 3',5'-bis(diphosphate) → PPi + GDP | cytosol | 3.1.7.2 | 508451_._27_._peg_._364 | -
rxn00097_c: ATP:AMP phosphotransferase | ATP + AMP + H+ ⇌ 2 ADP | cytosol | 2.7.4.3 | 508451_._27_._peg_._1029 | -
rxn05234_c: 2'-Deoxyguanosine 5'-triphosphate:oxydized-thioredoxin 2'-oxidoreductase | GTP + trdrd → H2O + dGTP + trdox | cytosol | 1.17.4.2 | 508451_._27_._peg_._623 | -
rxn01444_c: ATP:deoxyguanosine 5'-phosphotransferase | ATP + Deoxyguanosine ⇌ ADP + H+ + dGMP | cytosol | 2.7.1.113 | ((508451_._27_._peg_._1833 or 508451_._27_._peg_._1834) and (508451_._27_._peg_._1833 or 508451_._27_._peg_._1834)) or (508451_._27_._peg_._1833 or 508451_._27_._peg_._1834) | -
rxn01509_c: ATP:(d)GMP phosphotransferase | ATP + H+ + dGMP ⇌ ADP + dGDP | cytosol | 2.7.4.12, 2.7.4.8 | 508451_._27_._peg_._267 or 508451_._27_._peg_._267 | -
rxn00927_c: Adenosine ribohydrolase | H2O + Adenosine ⇌ D-Ribose + Adenine | cytosol | 3.2.2.1, 3.2.2.7, 3.2.2.8 | 508451_._27_._peg_._1263 | -
rxn01545_c: Xanthosine ribohydrolase | H2O + Xanthosine ⇌ D-Ribose + XAN | cytosol | 3.2.2.1, 3.2.2.8 | 508451_._27_._peg_._1263 | -
rxn01299_c: Inosine ribohydrolase | H2O + Inosine ⇌ D-Ribose + HYXN | cytosol | 3.2.2.1, 3.2.2.2, 3.2.2.8 | 508451_._27_._peg_._1263 | -
rxn01226_c: Guanosine ribohydrolase | H2O + Guanosine ⇌ D-Ribose + Guanine | cytosol | 3.2.2.1, 3.2.2.8 | 508451_._27_._peg_._1263 | -
rxn00915_c: GMP:diphosphate 5-phospho-alpha-D-ribosyltransferase | PRPP + Guanine → PPi + H+ + GMP | cytosol | 2.4.2.22, 2.4.2.7, 2.4.2.8 | 508451_._27_._peg_._147 or 508451_._27_._peg_._15 | -
rxn00837_c: inosine-5'-phosphate:NADP+ oxidoreductase (aminating) | NADPH + 2 H+ + GMP → NADP + NH3 + IMP | cytosol | 1.6.6.8, 1.7.1.7 | 508451_._27_._peg_._1746 | -
rxn00838_c: IMP:L-aspartate ligase (GDP-forming) | GTP + L-Aspartate + IMP → Phosphate + GDP + 2 H+ + Adenylosuccinate | cytosol | 6.3.4.4 | 508451_._27_._peg_._1747 | -
rxn00800_c: N6-(1,2-dicarboxyethyl)AMP AMP-lyase (fumarate-forming) | Adenylosuccinate ⇌ AMP + Fumarate | cytosol | 4.3.2.2 | 508451_._27_._peg_._1748 or 508451_._27_._peg_._1748 | -
rxn03136_c: 1-(5'-Phosphoribosyl)-5-amino-4-(N-succinocarboxamide)-imidazole AMP-lyase | SAICAR ⇌ H+ + Fumarate + AICAR | cytosol | 4.3.2.2 | 508451_._27_._peg_._1748 or 508451_._27_._peg_._1748 | -
rxn00834_c: IMP:NAD+ oxidoreductase | H2O + NAD + IMP ⇌ NADH + H+ + XMP | cytosol | 1.1.1.205 | 508451_._27_._peg_._733 | -
rxn00239_c: ATP:GMP phosphotransferase | ATP + H+ + GMP ⇌ ADP + GDP | cytosol | 2.7.4.8 | 508451_._27_._peg_._267 or 508451_._27_._peg_._267 | -
rxn00836_c: IMP:diphosphate phospho-D-ribosyltransferase | PRPP + HYXN → PPi + H+ + IMP | cytosol | 2.4.2.8 | 508451_._27_._peg_._147 or 508451_._27_._peg_._15 | -
rxn01544_c: XMP:pyrophosphate phosphoribosyltransferase | PRPP + XAN → PPi + H+ + XMP | cytosol | 2.4.2.22, 2.4.2.8 | (508451_._27_._peg_._147 or 508451_._27_._peg_._15) or 508451_._27_._peg_._948 | -
rxn00139_c: AMP:diphosphate phospho-D-ribosyltransferase | PRPP + Adenine → PPi + AMP + H+ | cytosol | 2.4.2.7, 2.4.2.8 | 508451_._27_._peg_._336 | -
rxn00775_c: ADPribose ribophosphohydrolase | H2O + ADPribose → AMP + 2 H+ + ribose-5-phosphate | cytosol | 3.6.1.-, 3.6.1.13, 3.6.1.21 | 508451_._27_._peg_._1636 or 508451_._27_._peg_._449 | -
rxn01508_c: ATP:deoxyadenosine 5'-phosphotransferase | ATP + Deoxyadenosine ⇌ ADP + H+ + dAMP | cytosol | 2.7.1.76 | (508451_._27_._peg_._1833 or 508451_._27_._peg_._1834) and (508451_._27_._peg_._1833 or 508451_._27_._peg_._1834) | -
rxn01127_c: ATP:dAMP phosphotransferase | ATP + H+ + dAMP ⇌ ADP + dADP | cytosol | 2.7.4.11, 2.7.4.3 | 508451_._27_._peg_._1029 | -
rxn05231_c: 2'-Deoxyadenosine 5'-diphosphate:oxidized-thioredoxin 2'-oxidoreductase | ADP + trdrd → H2O + dADP + trdox | cytosol | 1.17.4.1 | 508451_._27_._peg_._1531 | -
rxn00303_c: ATP:GTP 3'-diphosphotransferase | ATP + GTP ⇌ AMP + 2 H+ + Guanosine 5'-triphosphate,3'-diphosphate | cytosol | 2.7.6.5 | 508451_._27_._peg_._364 or (508451_._27_._peg_._1333 or 508451_._27_._peg_._163) | -
rxn02521_c: 2',3'-Cyclic AMP 3'-nucleotidohydrolase | H2O + 2',3'-Cyclic AMP → H+ + 3'-AMP | cytosol | 3.1.4.16 | 508451_._27_._peg_._1255 | -
rxn03483_c: 2',3'-Cyclic GMP 3'-nucleotidohydrolase | H2O + 2',3'-Cyclic GMP → H+ + Gp | cytosol | 3.1.4.16 | 508451_._27_._peg_._1255 | -
rxn00134_c: ATP:adenosine 5'-phosphotransferase | ATP + Adenosine ⇌ ADP + AMP + H+ | cytosol | 2.7.1.20, 2.7.1.74 | 508451_._27_._peg_._1395 | -
rxn05233_c: 2'-Deoxyguanosine 5'-diphosphate:oxidized-thioredoxin 2'-oxidoreductase | GDP + trdrd → H2O + dGDP + trdox | cytosol | 1.17.4.1 | 508451_._27_._peg_._1531 | -
rxn04453_c: 5-Hydroxyisourate amidohydrolase | H2O + 5-Hydroxyisourate → H+ + 5-Hydroxy-2-oxo-4-ureido-2,5-dihydro-1H-imidazole-5-carboxylate | cytosol | 3.5.2.17 | 508451_._27_._peg_._411 | -
rxn04457_c: rxn04457 | 5-Hydroxy-2-oxo-4-ureido-2,5-dihydro-1H-imidazole-5-carboxylate → CO2 + (R)-Allantoin | cytosol | - | - | -
rxn05232_c: 2'-Deoxyadenosine 5'-triphosphate:oxydized-thioredoxin 2'-oxidoreductase | ATP + trdrd → H2O + dATP + trdox | cytosol | 1.17.4.2 | 508451_._27_._peg_._623 | -